One subsystem of Model Exported from COBRA Toolbox (hongzhonglu/yeast_GEM_multi_omics_analysis), a genome-scale metabolic model of Saccharomyces cerevisiae S288C: 26 reactions and 30 genes.

1. 5'-methylthioadenosine phosphorylase
   5'-S-methyl-5'-thioadenosine + phosphate => adenine + S-methyl-5-thio-alpha-D-ribose 1-phosphate  (cytoplasm)
   Genes: MEU1 [YLR017W]

2. 5-methylthioribose-1-phosphate isomerase
   S-methyl-5-thio-alpha-D-ribose 1-phosphate <=> S-methyl-5-thio-D-ribulose 1-phosphate  (cytoplasm)
   Genes: MRI1 [YPR118W]

3. 5-methylthio-5-deoxy-D-ribulose 1-phosphate dehydratase
   S-methyl-5-thio-D-ribulose 1-phosphate => 5-(methylsulfanyl)-2,3-dioxopentyl phosphate + H2O  (cytoplasm)
   Genes: MDE1 [YJR024C]
   Note: MetaNetX ID curated (PR #220)

4. 2,3-diketo-5-methylthio-1-phosphopentane degradation reaction
   5-(methylsulfanyl)-2,3-dioxopentyl phosphate + 3 H2O => 4-methylthio-2-oxobutanoate + formate + 6 H+ + phosphate  (cytoplasm)
   Genes: UTR4 [YEL038W] and ADI1 [YMR009W]

5. 2-keto-4-methylthiobutyrate transamination
   4-methylthio-2-oxobutanoate + L-glutamate => 2-oxoglutarate + L-methionine  (cytoplasm)
   Genes: BAT1 [YHR208W] or BAT2 [YJR148W] or ARO8 [YGL202W] or ARO9 [YHR137W]

6. 2-aminobutanoate:2-oxoglutarate aminotransferase
   2-oxobutanoate + L-glutamate <=> 2-oxoglutarate + 2-aminobutanoate  (cytoplasm)
   Note: added after the Biolog update (PR #149); 2-aminobutanoate_N Source

7. methionine adenosyltransferase
   ATP + H2O + L-methionine => diphosphate + phosphate + S-adenosyl-L-methionine  (cytoplasm)
   Genes: SAM2 [YDR502C] or SAM1 [YLR180W]

8. diphthine synthase
   2-(3-amino-3-carboxypropyl)-L-histidine + S-adenosyl-L-methionine => 2-[3-carboxy-3-(methylammonio)propyl]-L-histidine + H+ + S-adenosyl-L-homocysteine  (cytoplasm)
   Genes: DPH5 [YLR172C]

9. adenosylhomocysteinase
   H2O + S-adenosyl-L-homocysteine => adenosine + L-homocysteine  (cytoplasm)
   Genes: SAH1 [YER043C]

10. 5-methyltetrahydropteroyltriglutamate-homocysteine S-methyltransferase
   5-methyltetrahydropteroyltri-L-glutamic acid + L-homocysteine => L-methionine + tetrahydropteroyltri-L-glutamic acid  (cytoplasm)
   Genes: MET6 [YER091C]

11. L-methionine:thioredoxin-disulfide S-oxidoreductase
   H2O + L-methionine + TRX1 disulphide <=> H+ + TRX1 + L-methionine (S)-S-oxide  (cytoplasm)
   Genes: MXR1 [YER042W]
   Note: added after new annotation (PR #142) | alternative MetaNetX ID MNXR139547 (PR #220) | model.S(601,3553) curated (PR #222)

12. N-Acyl-Aliphatic-L-Amino Acid Amidohydrolase
   H2O + N(alpha)-acetyl-L-methionine <=> acetate + L-methionine  (cytoplasm)
   Note: added after the Biolog update (PR #149); N(alpha)-acetyl-L-methionine_S Source

13. homocysteine S-methyltransferase
   L-homocysteine + S-adenosyl-L-methionine => H+ + L-methionine + S-adenosyl-L-homocysteine  (cytoplasm)
   Genes: MHT1 [YLL062C] or SAM4 [YPL273W]

14. methionine synthase
   5-methyltetrahydrofolate + L-homocysteine => L-methionine + THF  (cytoplasm)
   Genes: MET6 [YER091C]
   Note: model.S(601,584) curated (PR #222)

15. O4-succinyl-L-homoserine:hydrogen sulfide S-(3-amino-3-carboxypropyl)transferase; O-succinyl-L-homoserine succinate-lyase (adding hydrogen sulfide)
   hydrogen sulfide + O-succinyl-L-homoserine <=> L-homocysteine + succinate  (cytoplasm)
   Genes: STR2 [YJR130C] or HSU1 [YLL058W] or YML082W

16. O-succinylhomoserine lyase (L-cysteine)
   L-cysteine + O-succinyl-L-homoserine <=> H+ + L-cystathionine + succinate  (cytoplasm)
   Genes: HSU1 [YLL058W] or YML082W or CYS3 [YAL012W]

17. cystathionine b-lyase
   H2O + L-cystathionine => ammonium + L-homocysteine + pyruvate  (cytoplasm)
   Genes: IRC7 [YFR055W] or STR3 [YGL184C]

18. cystathionine g-lyase
   H2O + L-cystathionine => 2-oxobutanoate + ammonium + L-cysteine  (cytoplasm)
   Genes: CYS3 [YAL012W]

19. Amino-Acid N-Acetyltransferase
   CoA + H+ + N-acetyl-L-cysteine <=> acetyl-CoA + L-cysteine  (cytoplasm)

20. homoserine O-trans-acetylase
   acetyl-CoA + L-homoserine => CoA + O-acetyl-L-homoserine  (cytoplasm)
   Genes: MET2 [YNL277W]

21. O-acetylhomoserine (thiol)-lyase
   hydrogen sulfide + O-acetyl-L-homoserine => acetate + L-homocysteine  (cytoplasm)
   Genes: MET17 [YLR303W]
   Note: model.S(601,655) curated (PR #222)

22. serine O-acetyltransferase
   acetyl-CoA + L-serine => CoA + O-acetyl-L-serine  (cytoplasm)
   Genes: ARD1 [YHR013C] and NAT1 [YDL040C] and NAT5 [YOR253W]

23. O-Succinyl-L-homoserine succinate-lyase (deaminating; 2-oxobutanoate-forming)
   H2O + O-succinyl-L-homoserine => 2-oxobutanoate + ammonium + H+ + succinate  (cytoplasm)
   Genes: HSU1 [YLL058W] or YML082W
   Note: added after new annotation (PR #142) | rxnDirection curated (PR #227)

24. Iron sulfur cluster assembly protein 2, mitochondrial (Iron sulfur cluster scaffold protein 2)
   S-sulfanyl-[L-cysteine desulfurase] + [disordered-form [Fe-S] cluster scaffold protein] => S-sulfanyl-[cysteine desulfurase]-[disordered-form scaffold protein] complex  (cytoplasm)
   Genes: ISU2 [YOR226C] or ISU1 [YPL135W]
   Note: added after new annotation (PR #142)

25. 3-Sulfino-L-alanine 4-carboxy-lyase
   H2O + 3-sulfino-L-alanine => H+ + L-alanine + sulphite  (cytoplasm)

26. L-cysteate bisulfite-lyase (deaminating)
   H2O + L-cysteate => ammonium + H+ + pyruvate + sulphite  (cytoplasm)

Subsystem: Cysteine and methionine metabolism